Organism: Homo sapiens
Category: Metabolic

Description
A triglyceride (TG, triacylglycerol, TAG, or triacylglyceride) is an ester derived from glycerol and three fatty acids. Triglycerides are the main constituents of body fat in humans and other animals, as well as vegetable fat. They are also present in the blood to enable the bidirectional transference of adipose fat and blood glucose from the liver, and are a major component of human skin oils. (Wikipedia) De novo biosynthesis of triglycerides is also known as the phosphatidic acid pathway, and it is mainly associated with the liver and adipose tissue. All membrane-localized enzymes are coloured dark green in the image. First, dihydroxyacetone phosphate (or glycerone phosphate) from glycolysis is used by the cytosolic enzyme glycerol-3-phosphate dehydrogenase [NAD(+)] to synthesize sn-glycerol 3-phosphate. Second, the mitochondrial outer membrane enzyme glycerol-3-phosphate acyltransferase esterifies an acyl-group to the sn-1 position of sn-glycerol 3-phosphate to form 1-acyl-sn-glycerol 3-phosphate (lysophosphatidic acid or LPA). The next three steps are localized to the endoplasmic reticulum membrane. The enzyme 1-acyl-sn-glycerol-3-phosphate acyltransferase converts LPA into phosphatidic acid (1,2-diacyl-sn-glycerol 3-phosphate) by esterifying an acyl-group to the sn-2 position of the glycerol backbone. Next, magnesium-dependent phosphatidate phosphatase catalyzes the conversion of phosphatidic acid into diacylglycerol. Last, the enzyme diacylglycerol O-acyltransferase synthesizes triacylglycerol from diacylglycerol and a fatty acyl-CoA.

Proteins
Glycerol-3-phosphate acyltransferase 1, mitochondrial (GPAM, Q9HCL2); Glycerol-3-phosphate dehydrogenase [NAD(+)], cytoplasmic (GPD1, P21695); 1-acyl-sn-glycerol-3-phosphate acyltransferase alpha (AGPAT1, Q99943); Diacylglycerol O-acyltransferase 1 (DGAT1, O75907); Phosphatidate phosphatase LPIN1 (LPIN1, Q14693)

Metabolites
Coenzyme A; DG(10:0/i-22:0/0:0); Decanoyl-CoA; Dihydroxyacetone phosphate; Glycerol 3-phosphate; Hydrogen Ion; Isodocosanoyl-CoA; LPA(10:0/0:0); NAD; NADH; PA(10:0/i-22:0); Palmityl-CoA; Phosphate; TG(10:0/i-22:0/16:0); Water

Reactions and transport
1. NADH + Dihydroxyacetone phosphate + Hydrogen Ion => NAD + Glycerol 3-phosphate; catalysed by Glycerol-3-phosphate dehydrogenase [NAD(+)], cytoplasmic (GPD1)
2. Decanoyl-CoA + Glycerol 3-phosphate => Coenzyme A + LPA(10:0/0:0); catalysed by Glycerol-3-phosphate acyltransferase 1, mitochondrial (GPAM)
3. LPA(10:0/0:0) + Isodocosanoyl-CoA => Coenzyme A + PA(10:0/i-22:0); catalysed by 1-acyl-sn-glycerol-3-phosphate acyltransferase alpha (AGPAT1)
4. Water + PA(10:0/i-22:0) => DG(10:0/i-22:0/0:0) + Phosphate; catalysed by Phosphatidate phosphatase LPIN1 (LPIN1)
5. Palmityl-CoA + DG(10:0/i-22:0/0:0) => Coenzyme A + TG(10:0/i-22:0/16:0); catalysed by Diacylglycerol O-acyltransferase 1 (DGAT1)

Linked pathways
Glycolysis via Dihydroxyacetone phosphate

References
PMID 18238778, PMID 21873652, PMID 16214399, PMID 8944226, PMID 24549054, PMID 7772607, PMID 14702039, PMID 17974005

Pathway: De Novo Triacylglycerol Biosynthesis TG(10:0/i-22:0/16:0) (SMP0032356, PW033255)